KBase model GCF_000815185.1: beta-Alanine metabolism
Organism: Xanthomonas sacchari
6 reactions and 13 genes.
The model file names no subsystems; reactions are grouped by the subsystem or pathway that their identifiers have in BiGG, VMH, KEGG or MetaCyc, so a group may be only a fragment of its pathway.

1. 3-Oxopropanoate:NAD+ oxidoreductase (decarboxylating, CoA-acetylating), EC 1.2.1.18, 1.2.1.27
   NAD + CoA + 3-Oxopropanoate <-> NADH + CO2 + Acetyl-CoA  (cytosol)
   Genes: SB85_RS12410

2. L-Alanine:3-oxopropanoate aminotransferase, EC 2.6.1.18
   L-Alanine + 3-Oxopropanoate <-> Pyruvate + beta-Alanine  (cytosol)
   Genes: SB85_RS04650 and SB85_RS04735

3. 3-aminopropanal:NAD+ oxidoreductase, EC 1.2.1.-, 1.2.1.19, 1.2.1.3
   NADH + 2 H+ + beta-Alanine <-> H2O + NAD + 3-Aminopropanal  (cytosol)
   Genes: SB85_RS04725 and SB85_RS12350 and SB85_RS04985 and SB85_RS12680

4. (R)-Pantoate:beta-alanine ligase (AMP-forming), EC 6.3.2.1
   ATP + beta-Alanine + Pantoate -> PPi + AMP + 2 H+ + PAN  (cytosol)
   Genes: SB85_RS01075

5. 3-Hydroxypropionyl-CoA hydro-lyase, EC 4.2.1.116, 4.2.1.17
   3-Hydroxypropanoyl-CoA <-> H2O + Acrylyl-CoA  (cytosol)
   Genes: SB85_RS02860 and SB85_RS04820 and SB85_RS06960 and SB85_RS06585

6. L-aspartate 1-carboxy-lyase (beta-alanine-forming), EC 4.1.1.11, 4.1.1.15
   L-Aspartate + H+ -> CO2 + beta-Alanine  (cytosol)
   Genes: SB85_RS01080

Genes: SB85_RS12410, SB85_RS04650, SB85_RS04735, SB85_RS02860, SB85_RS04820, SB85_RS06960, SB85_RS06585, SB85_RS01080, SB85_RS04725, SB85_RS12350, SB85_RS04985, SB85_RS12680, SB85_RS01075